NAD metabolism in Bifidobacterium pseudocatenulatum DSM 20438
Subsystem of AGORA2 Bifidobacterium pseudocatenulatum DSM 20438, a genome-scale metabolic model of Bifidobacterium pseudocatenulatum DSM 20438, version 2.01. It holds 11 reactions and 9 genes.

reaction | equation | compartment | EC | gene rule | PMID
NADK: NAD Kinase | ATP + NAD+ => ADP + H+ + NADP+ | cytosol | 2.7.1.23 | 547043.6.peg.1316 | -
NADK2: NAD kinase (dTTP) | dTTP + NAD+ => dTDP + H+ + NADP+ | cytosol | 2.7.1.23 | 547043.6.peg.1316 | -
NMNAT: nicotinamide-nucleotide adenylyltransferase | ATP + H+ + NMN => NAD+ + Diphosphate | cytosol | 2.7.7.1, 2.7.7.18 | 547043.6.peg.1229 | -
NMNPH: NMN phosphatase | ADP + H+ + NMN => ATP + N-Ribosylnicotinamide | cytosol | 3.1.3.2 | 547043.6.peg.1229 | -
NNAM: nicotinamidase | H2O + Nicotinamide => Nicotinate + Ammonium | cytosol | 3.5.1.19 | 547043.6.peg.1209 | -
NAPRT: NAPRTase | H+ + Nicotinate + 5-Phospho-alpha-D-ribose 1-diphosphate => Nicotinate D-ribonucleotide + Diphosphate | cytosol | 2.4.2.11 | 547043.6.peg.391 | -
NNATr: Nicotinate-Nucleotide Adenylyltransferase | ATP + H+ + Nicotinate D-ribonucleotide => Deamino-NAD+ + Diphosphate | cytosol | 2.7.7.1, 2.7.7.18 | 547043.6.peg.1292 | -
NADS1: NAD synthase (nh3) | ATP + Deamino-NAD+ + Ammonium => AMP + H+ + NAD+ + Diphosphate | cytosol | 6.3.1.5, 6.3.5.1 | 547043.6.peg.1402 | -
NADS2: NAD Synthase (Glutamine-Hydrolysing) | ATP + Deamino-NAD+ + L-glutamine + H2O => AMP + L-glutamate + H+ + NAD+ + Diphosphate | cytosol | 6.3.5.1 | 547043.6.peg.1402 | -
THD1: NAD(P) transhydrogenase (B-specific) | NAD+ + NADPH <=> NADH + NADP+ | cytosol | 1.6.1.1 | 547043.6.peg.1103 and 547043.6.peg.1104 and 547043.6.peg.1105 | -
THD2: NAD(P) transhydrogenase | 2 H+ [extracellular space] + NADH [cytosol] + NADP+ [cytosol] => 2 H+ [cytosol] + NAD+ [cytosol] + NADPH [cytosol] | several | 1.6.1.1 | 547043.6.peg.1103 and 547043.6.peg.1104 and 547043.6.peg.1105 | -